Cardiolipin Biosynthesis CL(18:1(9Z)/22:5(7Z,10Z,13Z,16Z,19Z)/18:0/20:5(5Z,8Z,11Z,14Z,17Z)) (SMP0655138)

Organism: Rattus norvegicus
Category: Metabolite Pathway / Metabolic

Description:
Cardiolipin (CL) is an important component of the inner mitochondrial membrane where it constitutes about 20% of the total lipid composition. It is essential for the optimal function of numerous enzymes that are involved in mitochondrial energy metabolism (Wikipedia). Cardiolipin biosynthesis occurs mainly in the mitochondria, but there also exists an alternative synthesis route for CDP-diacylglycerol that takes place in the endoplasmic reticulum. This second route may supplement this pathway. All membrane-localized enzymes are coloured dark green in the image. First, dihydroxyacetone phosphate (or glycerone phosphate) from glycolysis is used by the cytosolic enzyme glycerol-3-phosphate dehydrogenase [NAD(+)] to synthesize sn-glycerol 3-phosphate. Second, the mitochondrial outer membrane enzyme glycerol-3-phosphate acyltransferase esterifies an acyl-group to the sn-1 position of sn-glycerol 3-phosphate to form 1-acyl-sn-glycerol 3-phosphate (lysophosphatidic acid or LPA). Third, the enzyme 1-acyl-sn-glycerol-3-phosphate acyltransferase converts LPA into phosphatidic acid (PA or 1,2-diacyl-sn-glycerol 3-phosphate) by esterifying an acyl-group to the sn-2 position of the glycerol backbone. PA is then transferred to the inner mitochondrial membrane to continue cardiolipin synthesis. Fourth, magnesium-dependent phosphatidate cytidylyltransferase catalyzes the conversion of PA into CDP-diacylglycerol. Fifth, CDP-diacylglycerol--glycerol-3-phosphate 3-phosphatidyltransferase synthesizes phosphatidylglycerophosphate (PGP). Sixth, phosphatidylglycerophosphatase and protein-tyrosine phosphatase dephosphorylates PGP to form phosphatidylglycerol (PG). Last, cardiolipin synthase catalyzes the synthesis of cardiolipin by transferring a phosphatidyl group from a second CDP-diacylglycerol to PG. It requires a divalent metal cation cofactor.

References:
PMID 15057822, PMID 22673903, PMID 15489334, PMID 15632090